A KEGG organism pathway
Organism: Chlamydia trachomatis D-EC (Prokaryotes > Bacteria > Chlamydiota > Chlamydia)
Derived from the reference map by orthology, which does not show that the pathway is active here.

Genes:
* rpoB (CTDEC_0315): DNA-directed RNA polymerase beta chain [K03043; EC 2.7.7.6]
* rpoC (CTDEC_0314): DNA-directed RNA polymerase beta' chain [K03046; EC 2.7.7.6]
* rpoA (CTDEC_0507): DNA-directed RNA polymerase alpha chain [K03040; EC 2.7.7.6]

This pathway is RNA polymerase - Chlamydia trachomatis D-EC.
KEGG pathway ctd03020
Class: Genetic Information Processing > Transcription
